Nitrogen cycle - Ottowia testudinis
KEGG pathway otd01310
Organism: Ottowia testudinis (Prokaryotes > Bacteria > Betaproteobacteria > Ottowia)
Projected from a reference pathway through KEGG orthologs, so not all of it need apply to this organism.
Class: Pathway map

[Denitrification, nitrate => nitrogen (module M00529, partly present)]
(1) Nitrate => Nitrite. Nitrite + Acceptor + H2O <=> Nitrate + Reduced acceptor (R00798, EC 1.7.99.-). Catalysed by nitrate reductase (cytochrome): napA (J1M35_03505); nitrate reductase (cytochrome), electron transfer subunit: J1M35_03485.
- Alternative to step 1: Nitrate => Nitrite. 2 Ferrocytochrome + Nitrate <=> 2 Ferricytochrome + Nitrite + H2O (R03071, EC 1.9.6.1). Catalysed by nitrate reductase (cytochrome): napA.
(2) Nitrite => Nitric oxide. Nitric oxide + H2O + Ferricytochrome c <=> Nitrite + Ferrocytochrome c + H+ (R00783, EC 1.7.2.1). Catalysed by nitrite reductase (NO-forming) / hydroxylamine reductase: J1M35_09010. Alternatively: Nitric oxide + H2O + Oxidized azurin <=> Nitrite + Reduced azurin + H+ (R00785, EC 1.7.2.1). Catalysed by nitrite reductase (NO-forming) / hydroxylamine reductase: J1M35_09010.
(3) Nitric oxide => Nitrous oxide. 2 Nitric oxide + 2 Ferrocytochrome c + 2 H+ <=> Nitrous oxide + 2 Ferricytochrome c + H2O (R00294, EC 1.7.2.5). Catalysed by nitric oxide reductase subunit C: J1M35_08945; nitric oxide reductase subunit B: J1M35_08950.
(4) Nitrous oxide => Nitrogen. Reaction R02804. No gene is listed for this step.
